Lactobacillus sunkii DSM 19904 (Tjmoutinho/Lactobacillus): Amino sugar and nucleotide sugar metabolism
Organism: Lentilactobacillus sunkii DSM 19904
13 reactions and 13 genes.
The model file names no subsystems; reactions are grouped by the subsystem or pathway that their identifiers have in BiGG, VMH, KEGG or MetaCyc, so a group may be only a fragment of its pathway.

reaction | equation | compartment | EC | gene rule | PMID
rxn02975_c: CDP-3,6-dideoxy-D-glucose 2-epimerase | CDPparatose <=> CDPtyvelose | cytosol | 5.1.3.10 | 1423808_._3_._peg_._2540 | -
rxn01505_c: N-Acetyl-D-glucosamine 1-phosphate 1,6-phosphomutase | N-Acetyl-D-glucosamine 6-phosphate <=> N-Acetyl-D-glucosamine1-phosphate | cytosol | 5.4.2.3 | 1423808_._3_._peg_._2572 | -
rxn00293_c: UTP:N-acetyl-alpha-D-glucosamine-1-phosphate uridylyltransferase | UTP + N-Acetyl-D-glucosamine1-phosphate <=> PPi + UDP-N-acetylglucosamine | cytosol | 2.7.7.23 | 1423808_._3_._peg_._597 and 1423808_._3_._peg_._597 | -
rxn00292_c: UDP-N-acetyl-D-glucosamine 2-epimerase | H2O + UDP-N-acetylglucosamine => UDP + N-Acetyl-D-mannosamine | cytosol | 3.2.1.183, 5.1.3.14 | 1423808_._3_._peg_._2540 | -
rxn00295_c: UDP-N-acetyl-D-glucosamine 4-epimerase | UDP-N-acetylglucosamine <=> UDP-N-acetyl-D-galactosamine | cytosol | 5.1.3.2, 5.1.3.7 | 1423808_._3_._peg_._1891 or 1423808_._3_._peg_._314 | -
rxn00297_c: UDP-N-acetyl-D-glucosamine 2-epimerase | UDP-N-acetylglucosamine <=> UDP-N-acetyl-D-mannosamine | cytosol | 5.1.3.14 | 1423808_._3_._peg_._2540 | -
rxn00461_c: Phosphoenolpyruvate:UDP-N-acetyl-D-glucosamine 1-carboxyvinyl-transferase | UDP-N-acetylglucosamine + Phosphoenolpyruvate <=> Phosphate + UDP-N-acetylglucosamine enolpyruvate | cytosol | 2.5.1.7 | 1423808_._3_._peg_._1723 or 1423808_._3_._peg_._606 | -
rxn02285_c: UDP-N-acetylmuramate:NADP+ oxidoreductase | NADP + UDP-MurNAc <=> NADPH + H+ + UDP-N-acetylglucosamine enolpyruvate | cytosol | 1.1.1.158, 1.3.1.98 | 1423808_._3_._peg_._237 | -
rxn01484_c: N-Acetyl-D-glucosamine-6-phosphate amidohydrolase | H2O + N-Acetyl-D-glucosamine 6-phosphate <=> Acetate + D-Glucosamine phosphate | cytosol | 3.5.1.25 | 1423808_._3_._peg_._357 | -
rxn01485_c: D-Glucosamine 1-phosphate 1,6-phosphomutase | D-Glucosamine1-phosphate <=> D-Glucosamine phosphate | cytosol | 5.4.2.10 | 1423808_._3_._peg_._231 | -
rxn00215_c: UDP-glucose 4,6-hydro-lyase (UDP-4-dehydro-6-deoxy-D-glucose-forming) | UDP-glucose <=> H2O + UDP-4-oxo-6-deoxy-D-glucose | cytosol | 4.2.1.76 | 1423808_._3_._peg_._2147 or 1423808_._3_._peg_._2178 | -
rxn03638_c: Acetyl-CoA:D-glucosamine-1-phosphate N-acetyltransferase | Acetyl-CoA + D-Glucosamine1-phosphate => CoA + H+ + N-Acetyl-D-glucosamine1-phosphate | cytosol | 2.3.1.157 | 1423808_._3_._peg_._597 and 1423808_._3_._peg_._597 | -
rxn01455_c: ATP:D-galacturonate 1-phosphotransferase | ATP + D-Galacturonate <=> ADP + H+ + D-Galacturonate 1-phosphate | cytosol | 2.7.1.44 | 1423808_._3_._peg_._116 | -

Genes: 1423808_._3_._peg_._2540, 1423808_._3_._peg_._1891, 1423808_._3_._peg_._314, 1423808_._3_._peg_._2572, 1423808_._3_._peg_._357, 1423808_._3_._peg_._2147, 1423808_._3_._peg_._2178, 1423808_._3_._peg_._237, 1423808_._3_._peg_._1723, 1423808_._3_._peg_._606, 1423808_._3_._peg_._597, 1423808_._3_._peg_._116, 1423808_._3_._peg_._231